Pathway: Metabolic pathways - Ligilactobacillus acidipiscis (part 4 of 4)
KEGG pathway laca01100
Organism: Ligilactobacillus acidipiscis (Prokaryotes > Bacteria > Bacilli > Ligilactobacillus)
Genes are placed on KEGG's reference pathway by orthology. The organism may not use every step.

## Further reactions
- D-Galactosamine 6-phosphate <=> D-Tagatose 6-phosphate. D-Galactosamine 6-phosphate + H2O <=> D-Tagatose 6-phosphate + Ammonia (R08365, EC 3.5.99.-). Catalysed by D-galactosamine 6-phosphate deaminase/isomerase: LAC1533_0016.
- D-Tagatose 6-phosphate <=> D-Tagatose 1,6-bisphosphate. D-Tagatose 6-phosphate + ATP <=> D-Tagatose 1,6-bisphosphate + ADP (R03236, EC 2.7.1.11, 2.7.1.144). Catalysed by 6-phosphofructokinase 1: LAC1533_1192; tagatose 6-phosphate kinase: LAC1533_0037.
- D-Tagatose 1,6-bisphosphate <=> D-Glyceraldehyde 3-phosphate. D-Tagatose 1,6-bisphosphate <=> Glycerone phosphate + D-Glyceraldehyde 3-phosphate (R01069, EC 4.1.2.40). Catalysed by tagatose 1,6-diphosphate aldolase: LAC1533_0045.
- D-Tagatose 6-phosphate <=> D-Tagatose 1,6-bisphosphate. CTP + D-Tagatose 6-phosphate <=> CDP + D-Tagatose 1,6-bisphosphate (R03237, EC 2.7.1.11). Catalysed by 6-phosphofructokinase 1: LAC1533_1192.
- D-Tagatose 6-phosphate <=> D-Tagatose 1,6-bisphosphate. UTP + D-Tagatose 6-phosphate <=> UDP + D-Tagatose 1,6-bisphosphate (R03238, EC 2.7.1.11). Catalysed by 6-phosphofructokinase 1: LAC1533_1192.
- D-Tagatose 6-phosphate <=> D-Tagatose 1,6-bisphosphate. ITP + D-Tagatose 6-phosphate <=> IDP + D-Tagatose 1,6-bisphosphate (R03239, EC 2.7.1.11). Catalysed by 6-phosphofructokinase 1: LAC1533_1192.
- myo-Inositol 4-phosphate <=> myo-Inositol. myo-Inositol 4-phosphate + H2O <=> myo-Inositol + Orthophosphate (R01186, EC 3.1.3.25). Catalysed by myo-inositol-1(or 4)-monophosphatase: LAC1533_1354.
- Glycerone <=> Glycerone phosphate. Phosphoenolpyruvate + Glycerone <=> Pyruvate + Glycerone phosphate (R01012, EC 2.7.1.121). Catalysed by phosphoenolpyruvate---glycerone phosphotransferase subunit DhaK: LAC1533_0167; phosphoenolpyruvate---glycerone phosphotransferase subunit DhaL: LAC1533_0168; phosphoenolpyruvate---glycerone phosphotransferase subunit DhaM: LAC1533_0169.
- Glycerone <=> Glycerol. Glycerol + NAD+ <=> Glycerone + NADH + H+ (R01034, EC 1.1.1.6). Catalysed by glycerol dehydrogenase: LAC1533_2154.
- Putrescine <=> N-Acetylputrescine. Acetyl-CoA + Putrescine <=> CoA + N-Acetylputrescine (R01154, EC 2.3.1.57). Catalysed by diamine N-acetyltransferase: LAC1533_0326.
- 3,4-Dihydroxymandelaldehyde <=> 3,4-Dihydroxyphenylethyleneglycol. 3,4-Dihydroxyphenylethyleneglycol + NAD+ <=> 3,4-Dihydroxymandelaldehyde + NADH + H+ (R04880, EC 1.1.1.1). Catalysed by acetaldehyde dehydrogenase / alcohol dehydrogenase: Alcohol dehydrogenase; alcohol dehydrogenase, propanol-preferring: LAC1533_0118.
- Creatinine <=> N-Methylhydantoin. Creatinine + H2O <=> N-Methylhydantoin + Ammonia (R02922, EC 3.5.4.21). Catalysed by cytosine/creatinine deaminase: LAC1533_0092.
- 3'-Phosphoadenylyl sulfate <=> Adenylyl sulfate. 3'-Phosphoadenylyl sulfate + H2O <=> Adenylyl sulfate + Orthophosphate (R00508, EC 3.1.3.7). Catalysed by bifunctional oligoribonuclease and PAP phosphatase NrnA: LAC1533_1513.
- Galactitol <=> Galactitol 1-phosphate. Galactitol + Protein N(pi)-phospho-L-histidine <=> Galactitol 1-phosphate + Protein histidine (R05570, EC 2.7.1.200). Catalysed by galactitol PTS system EIIA component: LAC1533_1626, LAC1533_1955; galactitol PTS system EIIB component: LAC1533_1625, LAC1533_1954; galactitol PTS system EIIC component: LAC1533_1624, LAC1533_1953.
- D-Galactose <=> D-Tagatose (R13545, EC 5.3.1.4). Catalysed by L-arabinose isomerase: LAC1533_2385.
- UDP-L-arabinose <=> UDP-L-arabinofuranose (R09009, EC 5.4.99.9). Catalysed by UDP-galactopyranose mutase: LAC1533_1997.
- Lactose <=> Lactose 6'-phosphate. Protein N(pi)-phospho-L-histidine + Lactose <=> Protein histidine + Lactose 6'-phosphate (R04393, EC 2.7.1.207). Catalysed by lactose PTS system EIIA component: LAC1533_0050; lactose PTS system EIICB component: LAC1533_0052, LAC1533_0055.
- Lactose 6'-phosphate <=> D-Galactose 6-phosphate. Lactose 6'-phosphate + H2O <=> beta-D-Glucose + D-Galactose 6-phosphate (R03256, EC 3.2.1.85). Catalysed by 6-phospho-beta-galactosidase: LAC1533_0051, LAC1533_0054.
- D-Galactose 6-phosphate <=> D-Tagatose 6-phosphate (R03240, EC 5.3.1.26). Catalysed by galactose-6-phosphate isomerase: LAC1533_0043, LAC1533_0044.
- Raffinose <=> Sucrose. Raffinose + H2O <=> D-Galactose + Sucrose (R01103, EC 3.2.1.22). Catalysed by alpha-galactosidase: LAC1533_0550.
- Melibiose <=> D-Glucose. Melibiose + H2O <=> D-Galactose + D-Glucose (R01101, EC 3.2.1.22). Catalysed by alpha-galactosidase: LAC1533_0550.
- D-Gal alpha 1->6D-Gal alpha 1->6D-Glucose <=> D-Galactose. D-Gal alpha 1->6D-Gal alpha 1->6D-Glucose + H2O <=> D-Galactose + Melibiose (R05549, EC 3.2.1.22). Catalysed by alpha-galactosidase: LAC1533_0550.
- Raffinose <=> Stachyose. Stachyose + H2O <=> Raffinose + D-Galactose (R03634, EC 3.2.1.22). Catalysed by alpha-galactosidase: LAC1533_0550.
- sn-Glycerol 3-phosphate <=> Glycerone phosphate. sn-Glycerol 3-phosphate + NAD+ <=> Glycerone phosphate + NADH + H+ (R00842, EC 1.1.1.94). Catalysed by glycerol-3-phosphate dehydrogenase (NAD(P)+): LAC1533_1592.
- sn-Glycerol 3-phosphate <=> Glycerone phosphate. sn-Glycerol 3-phosphate + NADP+ <=> Glycerone phosphate + NADPH + H+ (R00844, EC 1.1.1.94). Catalysed by glycerol-3-phosphate dehydrogenase (NAD(P)+): LAC1533_1592.
- sn-Glycerol 3-phosphate <=> Glycerone phosphate. sn-Glycerol 3-phosphate + Oxygen <=> Glycerone phosphate + Hydrogen peroxide (R00846, EC 1.1.3.21). Catalysed by alpha-glycerophosphate oxidase: LAC1533_0171, LAC1533_0187.
- sn-Glycerol 3-phosphate <=> Glycerol. ATP + Glycerol <=> ADP + sn-Glycerol 3-phosphate (R00847, EC 2.7.1.30). Catalysed by glycerol kinase: LAC1533_0170, LAC1533_0186.
- sn-Glycerol 3-phosphate <=> 1-Acyl-sn-glycerol 3-phosphate. Acyl phosphate + sn-Glycerol 3-phosphate <=> 1-Acyl-sn-glycerol 3-phosphate + Orthophosphate (R12241, EC 2.3.1.275). Catalysed by acyl phosphate:glycerol-3-phosphate acyltransferase: LAC1533_1228.
- 1,2-Diacyl-sn-glycerol <=> Phosphatidate. ATP + 1,2-Diacyl-sn-glycerol <=> ADP + Phosphatidate (R02240, EC 2.7.1.107). Catalysed by diacylglycerol kinase (ATP): LAC1533_1678.
- Diglucosyldiacylglycerol <=> Glycerophosphoglycoglycerolipid. Phosphatidylglycerol + Diglucosyldiacylglycerol <=> 1,2-Diacyl-sn-glycerol + Glycerophosphoglycoglycerolipid (R05081, EC 2.7.8.20). Catalysed by lipoteichoic acid synthase: LAC1533_0891, LAC1533_1578.
- 1,2-Diacyl-sn-glycerol <=> 1,2-Diacyl-3-alpha-D-glucosyl-sn-glycerol. UDP-glucose + 1,2-Diacyl-sn-glycerol <=> UDP + 1,2-Diacyl-3-alpha-D-glucosyl-sn-glycerol (R10850, EC 2.4.1.337). Catalysed by 1,2-diacylglycerol 3-alpha-glucosyltransferase: LAC1533_1582.
- alpha-Kojibiosyldiacylglycerol <=> Glycerophosphoglycoglycerolipid. Phosphatidylglycerol + alpha-Kojibiosyldiacylglycerol <=> 1,2-Diacyl-sn-glycerol + Glycerophosphoglycoglycerolipid (R10849, EC 2.7.8.20). Catalysed by lipoteichoic acid synthase: LAC1533_0891, LAC1533_1578.
- N-Acetyl-D-glucosamine 6-phosphate <=> D-Glucosamine 6-phosphate. N-Acetyl-D-glucosamine 6-phosphate + H2O <=> D-Glucosamine 6-phosphate + Acetate (R02059, EC 3.5.1.25). Catalysed by N-acetylglucosamine-6-phosphate deacetylase: LAC1533_0017, LAC1533_0788.
- N-Acetyl-D-glucosamine 6-phosphate <=> N-Acetyl-D-mannosamine 6-phosphate (R02087, EC 5.1.3.9). Catalysed by N-acylglucosamine-6-phosphate 2-epimerase: LAC1533_1789.
- N-Acetyl-D-glucosamine 6-phosphate <=> N-Acetylmuramic acid 6-phosphate. (R)-Lactate + N-Acetyl-D-glucosamine 6-phosphate <=> N-Acetylmuramic acid 6-phosphate + H2O (R08555, EC 4.2.1.126). Catalysed by N-acetylmuramic acid 6-phosphate etherase: LAC1533_0539.
- Lactosylceramide <=> Globotriaosylceramide. H2O + Globotriaosylceramide <=> D-Galactose + Lactosylceramide (R05961, EC 3.2.1.22). Catalysed by alpha-galactosidase: LAC1533_0550.
- CDP-diacylglycerol <=> Phosphatidylglycerophosphate. CDP-diacylglycerol + sn-Glycerol 3-phosphate <=> CMP + Phosphatidylglycerophosphate (R01801, EC 2.7.8.5). Catalysed by CDP-diacylglycerol---glycerol-3-phosphate 3-phosphatidyltransferase: LAC1533_1542.
- Cardiolipin <=> Phosphatidylglycerol. 2 Phosphatidylglycerol <=> Cardiolipin + Glycerol (R07390, EC 2.7.8.-). Catalysed by cardiolipin synthase A/B: LAC1533_1396.
- D-Glucose 6-phosphate <=> D-Glucose. ATP + D-Glucose <=> ADP + D-Glucose 6-phosphate (R00299, EC 2.7.1.2). Catalysed by glucokinase: LAC1533_1013.
- D-Glucose 6-phosphate <=> D-Fructose 6-phosphate (R00771, EC 5.3.1.9). Catalysed by glucose-6-phosphate isomerase: LAC1533_0892.
- Cys-Gly <=> Glycine + L-Cysteine. Cys-Gly + H2O <=> L-Cysteine + Glycine (R00899, EC 3.4.11.2). Catalysed by aminopeptidase N: LAC1533_2147.
- R-S-Cysteinylglycine <=> S-Substituted L-cysteine. R-S-Cysteinylglycine + H2O <=> S-Substituted L-cysteine + Glycine (R04951, EC 3.4.11.2). Catalysed by aminopeptidase N: LAC1533_2147.
- Glutathione disulfide <=> Glutathione. 2 Glutathione + NADP+ <=> Glutathione disulfide + NADPH + H+ (R00115, EC 1.8.1.7). Catalysed by glutathione reductase (NADPH): LAC1533_0668, LAC1533_2076, LAC1533_2254, LAC1533_2306.
- Glutathione disulfide <=> Glutathione. Hydrogen peroxide + 2 Glutathione <=> Glutathione disulfide + 2 H2O (R00274, EC 1.11.1.9). Catalysed by glutathione peroxidase: LAC1533_2062, LAC1533_2364.
- L-Fuculose 1-phosphate <=> Glycerone phosphate. L-Fuculose 1-phosphate <=> Glycerone phosphate + (S)-Lactaldehyde (R02262, EC 4.1.2.17). Catalysed by L-fuculose-phosphate aldolase: LAC1533_1622, LAC1533_1952.
- Peptide <=> L-Proline. Peptide + H2O <=> L-Proline + Peptide (R00135, EC 3.4.11.5). Catalysed by proline iminopeptidase: LAC1533_0313, LAC1533_1841.
- L-Asparagine <=> L-Aspartate. L-Asparagine + H2O <=> L-Aspartate + Ammonia (R00485, EC 3.5.1.1). Catalysed by L-asparaginase: LAC1533_0807.
- L-Asparagine <=> L-Aspartate. ATP + L-Aspartate + L-Glutamine + H2O <=> AMP + Diphosphate + L-Asparagine + L-Glutamate (R00578, EC 6.3.5.4). Catalysed by asparagine synthase (glutamine-hydrolysing): LAC1533_1945.
- ITP <=> IMP. ITP + H2O <=> IMP + Diphosphate (R00720, EC 3.6.1.66). Catalysed by XTP/dITP diphosphohydrolase: LAC1533_1501.
- ITP <=> IDP. ATP + IDP <=> ADP + ITP (R00722, EC 2.7.4.6). Catalysed by nucleoside-diphosphate kinase: LAC1533_0558.
- Ethanol <=> Acetaldehyde. Ethanol + NAD+ <=> Acetaldehyde + NADH + H+ (R00754, EC 1.1.1.1). Catalysed by acetaldehyde dehydrogenase / alcohol dehydrogenase: Alcohol dehydrogenase; alcohol dehydrogenase, propanol-preferring: LAC1533_0118.
- Maltose 6'-phosphate <=> D-Glucose 6-phosphate. H2O + Maltose 6'-phosphate <=> D-Glucose + D-Glucose 6-phosphate (R00838, EC 3.2.1.122). Catalysed by maltose-6'-phosphate glucosidase: LAC1533_2205.
- D-Sorbitol <=> D-Fructose. D-Sorbitol + NAD+ <=> D-Fructose + NADH + H+ (R00875, EC 1.1.1.14). Catalysed by L-iditol 2-dehydrogenase: LAC1533_0410.
- D-Ribose <=> D-Ribose 5-phosphate. ATP + D-Ribose <=> ADP + D-Ribose 5-phosphate (R01051, EC 2.7.1.15). Catalysed by ribokinase: LAC1533_2131.
- ADP-ribose <=> D-Ribose 5-phosphate. ADP-ribose + H2O <=> AMP + D-Ribose 5-phosphate (R01054, EC 3.6.1.13, 3.6.1.-). Catalysed by ADP-ribose diphosphatase: LAC1533_1374.
- Butanal <=> Butanoyl-CoA. Butanal + CoA + NAD+ <=> Butanoyl-CoA + NADH + H+ (R01172, EC 1.2.1.10). Catalysed by acetaldehyde dehydrogenase / alcohol dehydrogenase: Alcohol dehydrogenase.
- Acyl-[acyl-carrier protein] <=> trans-2,3-Dehydroacyl-[acyl-carrier protein]. Acyl-[acyl-carrier protein] + NADP+ <=> trans-2,3-Dehydroacyl-[acyl-carrier protein] + NADPH + H+ (R01404, EC 1.3.1.10). Catalysed by enoyl-[acyl-carrier protein] reductase I: LAC1533_1516.
- 5-Methylcytosine <=> Thymine. 5-Methylcytosine + H2O <=> Thymine + Ammonia (R01411, EC 3.5.4.1). Catalysed by cytosine/creatinine deaminase: LAC1533_0092.
- Cob(I)alamin <=> Cobamide coenzyme. ATP + Cob(I)alamin <=> Triphosphate + Cobamide coenzyme (R01492, EC 2.5.1.17). Catalysed by cob(I)alamin adenosyltransferase: LAC1533_2225.
- D-Mannitol 1-phosphate <=> D-Fructose 6-phosphate. D-Mannitol 1-phosphate + NAD+ <=> D-Fructose 6-phosphate + NADH + H+ (R00758, EC 1.1.1.17). Catalysed by mannitol-1-phosphate 5-dehydrogenase: LAC1533_2211.
- (S)-Lactaldehyde <=> (S)-Lactate. (S)-Lactaldehyde + NAD+ + H2O <=> (S)-Lactate + NADH + H+ (R01446, EC 1.2.1.22). Catalysed by lactaldehyde dehydrogenase / glycolaldehyde dehydrogenase: LAC1533_0349.
- (S)-Lactaldehyde <=> Methylglyoxal. (S)-Lactaldehyde + NAD+ <=> Methylglyoxal + NADH + H+ (R10715, EC 1.1.1.6). Catalysed by glycerol dehydrogenase: LAC1533_2154.
- Nicotinamide D-ribonucleotide <=> NAD+. ATP + Nicotinamide D-ribonucleotide <=> Diphosphate + NAD+ (R00137, EC 2.7.7.18). Catalysed by nicotinate-nucleotide adenylyltransferase: LAC1533_0983.
- Propane-1-ol <=> Propanal. Propane-1-ol + NAD+ <=> Propanal + NADH + H+ (R02377, EC 1.1.1.202). Catalysed by 1,3-propanediol dehydrogenase: LAC1533_1619.
- Deoxyuridine <=> dUMP. ATP + Deoxyuridine <=> ADP + dUMP (R02099, EC 2.7.1.21). Catalysed by thymidine kinase: LAC1533_1483.
- (R)-S-Lactoylglutathione <=> Methylglyoxal. (R)-S-Lactoylglutathione <=> Glutathione + Methylglyoxal (R02530, EC 4.4.1.5). Catalysed by lactoylglutathione lyase: LAC1533_1833, LAC1533_2198.
- Mannitol <=> D-Mannitol 1-phosphate. Protein N(pi)-phospho-L-histidine + Mannitol <=> Protein histidine + D-Mannitol 1-phosphate (R02704, EC 2.7.1.197). Catalysed by mannitol PTS system EIIA component: LAC1533_2212; mannitol PTS system EIICBA or EIICB component: LAC1533_2213.
- beta-D-Fructose 6-phosphate <=> alpha-D-Glucose 6-phosphate. alpha-D-Glucose 6-phosphate <=> beta-D-Fructose 6-phosphate (R02740, EC 5.3.1.9). Catalysed by glucose-6-phosphate isomerase: LAC1533_0892.
- 2-Deoxy-D-ribose 5-phosphate <=> D-Glyceraldehyde 3-phosphate. 2-Deoxy-D-ribose 5-phosphate <=> D-Glyceraldehyde 3-phosphate + Acetaldehyde (R01066, EC 4.1.2.4). Catalysed by deoxyribose-phosphate aldolase: LAC1533_0642.
- 2-Deoxy-D-ribose 5-phosphate <=> Deoxyribose. 2-Deoxy-D-ribose 5-phosphate + ADP <=> Deoxyribose + ATP (R02750, EC 2.7.1.15). Catalysed by ribokinase: LAC1533_2131.
- 3-Oxoacyl-[acyl-carrier protein] <=> (3R)-3-Hydroxyacyl-[acyl-carrier protein]. (3R)-3-Hydroxyacyl-[acyl-carrier protein] + NADP+ <=> 3-Oxoacyl-[acyl-carrier protein] + NADPH + H+ (R02767, EC 1.1.1.100). Catalysed by 3-oxoacyl-[acyl-carrier protein] reductase: LAC1533_0497, LAC1533_1524, LAC1533_1544.
- (3R)-3-Hydroxyacyl-[acyl-carrier protein] <=> trans-2,3-Dehydroacyl-[acyl-carrier protein]. (3R)-3-Hydroxyacyl-[acyl-carrier protein] <=> trans-2,3-Dehydroacyl-[acyl-carrier protein] + H2O (R10208, EC 4.2.1.59). Catalysed by 3-hydroxyacyl-[acyl-carrier-protein] dehydratase: LAC1533_1520, LAC1533_1529.
- UDP-N-acetylmuramoyl-L-alanine <=> UDP-N-acetylmuramoyl-L-alanyl-D-glutamate. ATP + UDP-N-acetylmuramoyl-L-alanine + D-Glutamate <=> ADP + Orthophosphate + UDP-N-acetylmuramoyl-L-alanyl-D-glutamate (R02783, EC 6.3.2.9). Catalysed by UDP-N-acetylmuramoylalanine--D-glutamate ligase: LAC1533_1385.
- UDP-N-acetylmuramoyl-L-alanyl-gamma-D-glutamyl-L-lysine <=> UDPMurNAc(oyl-L-Ala-D-gamma-Glu-L-Lys-D-Ala-D-Ala). ATP + UDP-N-acetylmuramoyl-L-alanyl-gamma-D-glutamyl-L-lysine + D-Alanyl-D-alanine <=> ADP + Orthophosphate + UDPMurNAc(oyl-L-Ala-D-gamma-Glu-L-Lys-D-Ala-D-Ala) (R04573, EC 6.3.2.10). Catalysed by UDP-N-acetylmuramoyl-tripeptide--D-alanyl-D-alanine ligase: LAC1533_0761.
- UDPMurNAc(oyl-L-Ala-D-gamma-Glu-L-Lys-D-Ala-D-Ala) <=> MurAc(oyl-L-Ala-D-gamma-Glu-L-Lys-D-Ala-D-Ala)-diphospho-undecaprenol. UDPMurNAc(oyl-L-Ala-D-gamma-Glu-L-Lys-D-Ala-D-Ala) + di-trans,poly-cis-Undecaprenyl phosphate <=> UMP + MurAc(oyl-L-Ala-D-gamma-Glu-L-Lys-D-Ala-D-Ala)-diphospho-undecaprenol (R05629, EC 2.7.8.13). Catalysed by phospho-N-acetylmuramoyl-pentapeptide-transferase: LAC1533_1386.
- MurAc(oyl-L-Ala-D-gamma-Glu-L-Lys-D-Ala-D-Ala)-diphospho-undecaprenol <=> Undecaprenyl-diphospho-N-acetylmuramoyl-(N-acetylglucosamine)-L-alanyl-gamma-D-glutamyl-L-lysyl-D-alanyl-D-alanine. MurAc(oyl-L-Ala-D-gamma-Glu-L-Lys-D-Ala-D-Ala)-diphospho-undecaprenol + UDP-N-acetyl-alpha-D-glucosamine <=> Undecaprenyl-diphospho-N-acetylmuramoyl-(N-acetylglucosamine)-L-alanyl-gamma-D-glutamyl-L-lysyl-D-alanyl-D-alanine + UDP (R05662, EC 2.4.1.227). Catalysed by UDP-N-acetylglucosamine--N-acetylmuramyl-(pentapeptide) pyrophosphoryl-undecaprenol N-acetylglucosamine transferase: LAC1533_1384.
- Undecaprenyl-diphospho-N-acetylmuramoyl-(N-acetylglucosamine)-L-alanyl-gamma-D-glutamyl-L-lysyl-D-alanyl-D-alanine <=> Undecaprenyl-diphospho-N-acetylmuramoyl-(N-acetylglucosamine)-L-alanyl-D-isoglutaminyl-L-lysyl-D-alanyl-D-alanine. ATP + Undecaprenyl-diphospho-N-acetylmuramoyl-(N-acetylglucosamine)-L-alanyl-gamma-D-glutamyl-L-lysyl-D-alanyl-D-alanine + Ammonia <=> ADP + Orthophosphate + Undecaprenyl-diphospho-N-acetylmuramoyl-(N-acetylglucosamine)-L-alanyl-D-isoglutaminyl-L-lysyl-D-alanyl-D-alanine (R05030, EC 6.3.5.13). Catalysed by lipid II isoglutaminyl synthase (glutamine-hydrolysing): LAC1533_1485; lipid II isoglutaminyl synthase (glutamine-hydrolysing): LAC1533_1484.
- XTP <=> Xanthosine 5'-phosphate. XTP + H2O <=> Xanthosine 5'-phosphate + Diphosphate (R02720, EC 3.6.1.66). Catalysed by XTP/dITP diphosphohydrolase: LAC1533_1501.
- Pantetheine <=> Pantetheine 4'-phosphate. ATP + Pantetheine <=> ADP + Pantetheine 4'-phosphate (R02971, EC 2.7.1.33). Catalysed by type I pantothenate kinase: LAC1533_1805.
- 3-Mercaptolactate <=> Mercaptopyruvate. 3-Mercaptolactate + NAD+ <=> Mercaptopyruvate + NADH + H+ (R03104, EC 1.1.1.27). Catalysed by L-lactate dehydrogenase: LAC1533_0282, LAC1533_0774, LAC1533_1356.
- UDP-N-acetylmuramoyl-L-alanine <=> UDP-N-acetylmuramate. ATP + UDP-N-acetylmuramate + L-Alanine <=> ADP + Orthophosphate + UDP-N-acetylmuramoyl-L-alanine (R03193, EC 6.3.2.8). Catalysed by UDP-N-acetylmuramate--alanine ligase: LAC1533_0968.
- 2-Carboxy-2,5-dihydro-5-oxofuran-2-acetate <=> 2-Oxo-2,3-dihydrofuran-5-acetate. 2-Carboxy-2,5-dihydro-5-oxofuran-2-acetate <=> 2-Oxo-2,3-dihydrofuran-5-acetate + CO2 (R03470, EC 4.1.1.44). Catalysed by 4-carboxymuconolactone decarboxylase: LAC1533_2229.
- 2',3'-Cyclic AMP <=> 3'-AMP. 2',3'-Cyclic AMP + H2O <=> 3'-AMP (R03537, EC 3.1.4.16). Catalysed by 2',3'-cyclic-nucleotide 2'-phosphodiesterase / 3'-nucleotidase: LAC1533_0034; 2',3'-cyclic-nucleotide 2'-phosphodiesterase: LAC1533_1538.
- 3'-AMP <=> Adenosine. 3'-AMP + H2O <=> Adenosine + Orthophosphate (R01562, EC 3.1.3.6). Catalysed by 2',3'-cyclic-nucleotide 2'-phosphodiesterase / 3'-nucleotidase: LAC1533_0034.
- 2',3'-Cyclic UMP <=> 3'-UMP. 2',3'-Cyclic UMP + H2O <=> 3'-UMP (R03538, EC 3.1.4.16). Catalysed by 2',3'-cyclic-nucleotide 2'-phosphodiesterase / 3'-nucleotidase: LAC1533_0034; 2',3'-cyclic-nucleotide 2'-phosphodiesterase: LAC1533_1538.
- 3'-UMP <=> Uridine. 3'-UMP + H2O <=> Uridine + Orthophosphate (R01877, EC 3.1.3.6). Catalysed by 2',3'-cyclic-nucleotide 2'-phosphodiesterase / 3'-nucleotidase: LAC1533_0034.
- Carbamate <=> Carbamoyl phosphate. ATP + Carbamate <=> ADP + Carbamoyl phosphate (R01395, EC 2.7.2.2, 6.3.5.5). Catalysed by carbamate kinase: LAC1533_2181, LAC1533_2183; carbamoyl-phosphate synthase small subunit: LAC1533_1251.
- L-Selenocysteine <=> L-Alanine + Hydrogen selenide. L-Selenocysteine + Reduced acceptor <=> Hydrogen selenide + L-Alanine + Acceptor (R03599, EC 4.4.1.16). Catalysed by cysteine desulfurase / selenocysteine lyase: LAC1533_1460.
- Phylloquinone <=> Phylloquinol. Phylloquinone + NADH + H+ <=> Phylloquinol + NAD+ (R03816, EC 1.6.5.2). Catalysed by NAD(P)H dehydrogenase (quinone): LAC1533_2114.
- Glutaminyl-tRNA <=> L-Glutamyl-tRNA(Gln). Glutaminyl-tRNA + L-Glutamate + Orthophosphate + ADP <=> L-Glutamyl-tRNA(Gln) + L-Glutamine + ATP + H2O (R03905, EC 6.3.5.7). Catalysed by aspartyl-tRNA(Asn)/glutamyl-tRNA(Gln) amidotransferase subunit A: LAC1533_1680; aspartyl-tRNA(Asn)/glutamyl-tRNA(Gln) amidotransferase subunit B: LAC1533_1679; aspartyl-tRNA(Asn)/glutamyl-tRNA(Gln) amidotransferase subunit C: LAC1533_1681.
- L-Glutamyl-tRNA(Gln) <=> L-Glutamate. ATP + L-Glutamate + tRNA(Gln) <=> AMP + Diphosphate + L-Glutamyl-tRNA(Gln) (R03651, EC 6.1.1.24). Catalysed by nondiscriminating glutamyl-tRNA synthetase: LAC1533_1703.
- 2',3'-Cyclic CMP <=> 3'-CMP. 2',3'-Cyclic CMP + H2O <=> 3'-CMP (R03929, EC 3.1.4.16). Catalysed by 2',3'-cyclic-nucleotide 2'-phosphodiesterase / 3'-nucleotidase: LAC1533_0034; 2',3'-cyclic-nucleotide 2'-phosphodiesterase: LAC1533_1538.
- 3'-CMP <=> Cytidine. 3'-CMP + H2O <=> Cytidine + Orthophosphate (R02370, EC 3.1.3.6). Catalysed by 2',3'-cyclic-nucleotide 2'-phosphodiesterase / 3'-nucleotidase: LAC1533_0034.
- alpha-D-Galactosyl-(1->4)-beta-D-galactosyl-(1->4)-beta-D-glucosyl-(1<->1)-ceramide <=> Lactosylceramide. alpha-D-Galactosyl-(1->4)-beta-D-galactosyl-(1->4)-beta-D-glucosyl-(1<->1)-ceramide + H2O <=> D-Galactose + Lactosylceramide (R03618, EC 3.2.1.22). Catalysed by alpha-galactosidase: LAC1533_0550.
- 4-Hydroxyphenylethanol <=> 4-Hydroxyphenylacetaldehyde. 4-Hydroxyphenylethanol + NAD+ <=> 4-Hydroxyphenylacetaldehyde + NADH + H+ (R04304, EC 1.1.1.90). Catalysed by aryl-alcohol dehydrogenase: LAC1533_2301.
- L-Selenocystathionine <=> Selenohomocysteine. L-Selenocystathionine + H2O <=> Selenohomocysteine + Ammonia + Pyruvate (R04941, EC 4.4.1.13). Catalysed by cysteine-S-conjugate beta-lyase: LAC1533_0131; cysteine-S-conjugate beta-lyase: LAC1533_0576.
- L-Selenomethionine <=> Selenomethionyl-tRNA(Met). ATP + L-Selenomethionine + tRNA(Met) <=> AMP + Diphosphate + Selenomethionyl-tRNA(Met) (R04773, EC 6.1.1.10). Catalysed by methionyl-tRNA synthetase: LAC1533_0729.
- 2',3'-Cyclic GMP <=> Guanosine 3'-phosphate. 2',3'-Cyclic GMP + H2O <=> Guanosine 3'-phosphate (R05135, EC 3.1.4.16). Catalysed by 2',3'-cyclic-nucleotide 2'-phosphodiesterase / 3'-nucleotidase: LAC1533_0034; 2',3'-cyclic-nucleotide 2'-phosphodiesterase: LAC1533_1538.
- Guanosine 3'-phosphate <=> Guanosine. Guanosine 3'-phosphate + H2O <=> Guanosine + Orthophosphate (R02148, EC 3.1.3.6). Catalysed by 2',3'-cyclic-nucleotide 2'-phosphodiesterase / 3'-nucleotidase: LAC1533_0034.
- trans-3-Chloroallyl aldehyde <=> trans-3-Chloro-2-propene-1-ol. trans-3-Chloro-2-propene-1-ol + NAD+ <=> trans-3-Chloroallyl aldehyde + NADH + H+ (R05233, EC 1.1.1.1). Catalysed by acetaldehyde dehydrogenase / alcohol dehydrogenase: Alcohol dehydrogenase; alcohol dehydrogenase, propanol-preferring: LAC1533_0118.
- cis-3-Chloroallyl aldehyde <=> cis-3-Chloro-2-propene-1-ol. cis-3-Chloro-2-propene-1-ol + NAD+ <=> cis-3-Chloroallyl aldehyde + NADH + H+ (R05234, EC 1.1.1.1). Catalysed by acetaldehyde dehydrogenase / alcohol dehydrogenase: Alcohol dehydrogenase; alcohol dehydrogenase, propanol-preferring: LAC1533_0118.
- 4-Chlorocatechol <=> 5-Chloro-2-hydroxymuconic semialdehyde. 4-Chlorocatechol + Oxygen <=> 5-Chloro-2-hydroxymuconic semialdehyde (R05406, EC 1.13.11.2). Catalysed by catechol 2,3-dioxygenase: LAC1533_0567.
- D-Sorbitol <=> Sorbitol 6-phosphate. Protein N(pi)-phospho-L-histidine + D-Sorbitol <=> Protein histidine + Sorbitol 6-phosphate (R05820, EC 2.7.1.198). Catalysed by glucitol/sorbitol PTS system EIIA component: LAC1533_1554.
- (R)-Lipoate <=> Lipoyl-AMP. ATP + (R)-Lipoate <=> Diphosphate + Lipoyl-AMP (R07770, EC 6.3.1.20). Catalysed by lipoate---protein ligase: LAC1533_2239, LAC1533_2373.
- Propane-1,2-diol <=> Hydroxyacetone. Propane-1,2-diol + NAD+ <=> Hydroxyacetone + NADH + H+ (R10717, EC 1.1.1.6). Catalysed by glycerol dehydrogenase: LAC1533_2154.
- (S)-2-Aminobutanoate <=> 2-Oxobutanoate. (S)-2-Aminobutanoate + 2-Oxoglutarate <=> 2-Oxobutanoate + L-Glutamate (R10991, EC 2.6.1.42). Catalysed by branched-chain amino acid aminotransferase: LAC1533_0283.
- (R)-Lipoate <=> Enzyme N6-(lipoyl)lysine. ATP + (R)-Lipoate + [Lipoyl-carrier protein]-L-lysine <=> Protein N6-(lipoyl)lysine + AMP + Diphosphate (R11143, EC 6.3.1.20). Catalysed by lipoate---protein ligase: LAC1533_2239, LAC1533_2373.
- Isomaltose <=> D-Glucose. Isomaltose + H2O <=> alpha-D-Glucose + D-Glucose (R01718, EC 3.2.1.10). Catalysed by oligo-1,6-glucosidase: LAC1533_0286, LAC1533_0416, LAC1533_2196.
- Acyl-[acyl-carrier protein] <=> Acyl phosphate. Acyl-[acyl-carrier protein] + Orthophosphate <=> Acyl phosphate + Acyl-carrier protein (R12240, EC 2.3.1.274). Catalysed by phosphate acyltransferase: LAC1533_1034.
- (R)-Lipoate <=> Lipoylprotein. ATP + (R)-Lipoate + Glycine cleavage system H <=> Lipoylprotein + AMP + Diphosphate (R12433, EC 6.3.1.20). Catalysed by lipoate---protein ligase: LAC1533_2239, LAC1533_2373.
- Dihydrolipoate <=> Dihydrolipoyl-AMP. ATP + Dihydrolipoate <=> Dihydrolipoyl-AMP + Diphosphate (R12434). Catalysed by lipoate---protein ligase: LAC1533_2239, LAC1533_2373.
- Acyl-[acyl-carrier protein] + Malonyl-[acyl-carrier protein] <=> 3-Oxoacyl-[acyl-carrier protein] + CO2 + Acyl-carrier protein (R02768, EC 2.3.1.179). Catalysed by 3-oxoacyl-[acyl-carrier-protein] synthase II: LAC1533_1522.

## Other genes on the map
- LAC1533_1478: ATP synthase F0 sector subunit a [K02108]
- LAC1533_1476: ATP synthase F0 sector subunit b [K02109]
- LAC1533_1477: ATP synthase F0 sector subunit c [K02110]
- LAC1533_1474: ATP synthase alpha chain [K02111; EC 7.1.2.2, 7.2.2.1]
- LAC1533_1472: ATP synthase beta chain [K02112; EC 7.1.2.2, 7.2.2.1]
- LAC1533_1475: ATP synthase delta chain [K02113]
- LAC1533_1471: ATP synthase epsilon chain [K02114]
- LAC1533_1473: ATP synthase gamma chain [K02115]
- LAC1533_2221: Glucosamine-6-phosphate deaminase [K02564; EC 3.5.99.6]
- LAC1533_2291: Glucosamine-6-phosphate deaminase [K02564; EC 3.5.99.6]
- LAC1533_1998: Lipopolysaccharide 1,6-galactosyltransferase [K02840; EC 2.4.1.-]
- LAC1533_0680: NADH dehydrogenase [K03885; EC 1.6.5.9]
- LAC1533_1266: Multimodular transpeptidase-transglycosylase / Penicillin-binding protein 1A/1B (PBP1) [K05366; EC 2.4.99.28, 3.4.16.4]
- LAC1533_0699: D-alanyl-D-alanine carboxypeptidase [K07258; EC 3.4.16.4]
- LAC1533_1387: Cell division protein FtsI [Peptidoglycan synthetase] [K08724]
- LAC1533_0955: Multimodular transpeptidase-transglycosylase [K12555; EC 2.4.99.28, 3.4.16.4]
- LAC1533_0096: hypothetical protein [K16937; EC 1.8.5.2]
- LAC1533_2174: D-tyrosyl-tRNA(Tyr) deacylase (EC 3.6.1.n1) [K16937; EC 1.8.5.2]
- LAC1533_2082: Cell division protein FtsI [Peptidoglycan synthetase] [K21465]

## Modules complete in this genome
- Cysteine biosynthesis, serine => cysteine (M00021)
- C10-C20 isoprenoid biosynthesis, bacteria (M00364)
- Adenine ribonucleotide biosynthesis, IMP => ADP,ATP (M00049)
- Guanine ribonucleotide biosynthesis, IMP => GDP,GTP (M00050)
- Pyrimidine ribonucleotide biosynthesis, UMP => UDP/UTP,CDP/CTP (M00052)
- Polyamine biosynthesis, arginine => ornithine => putrescine (M00134)
- Deoxyribonucleotide biosynthesis, ADP/GDP/CDP/UDP => dATP/dGTP/dCTP/dUTP (M00053)
- C1-unit interconversion, prokaryotes (M00140)
- Glycolysis, core module involving three-carbon compounds (M00002)
- PRPP biosynthesis, ribose-5P => PRPP (M00005)
- Pentose phosphate pathway, oxidative phase, glucose-6P => ribulose-5P (M00006)
- Glycolysis (Embden-Meyerhof pathway), glucose => pyruvate (M00001)
- Lysine biosynthesis, acetyl-DAP pathway, aspartate => lysine (M00525)
- Proline biosynthesis, glutamate => proline (M00015)
- Coenzyme A biosynthesis, pantothenate => CoA (M00120)
- UDP-Glc biosynthesis, Glc => UDP-Glc (M00549)
- Galactose degradation, Leloir pathway, galactose => alpha-D-glucose-1P (M00632)
- UDP-Gal biosynthesis, Gal => UDP-Gal (M00554)
- F-type ATPase, prokaryotes and chloroplasts (M00157)
- Phosphate acetyltransferase-acetate kinase pathway, acetyl-CoA => acetate (M00579)
- Fatty acid biosynthesis, initiation (M00082)
- Fatty acid biosynthesis, elongation (M00083)
- Pyruvate oxidation, pyruvate => acetyl-CoA (M00307)
- Arginine biosynthesis, ornithine => arginine (M00844)
- Pyrimidine deoxyribonucleotide biosynthesis, UDP => dTTP (M00938)
- UDP-GlcNAc biosynthesis, prokaryotes, Fru-6P => UDP-GlcNAc (M00909)
- UDP-MurNAc biosynthesis, Fru-6P => UDP-MurNAc (M00995)
- UDP-Galf biosynthesis, UDP-Glc => UDP-Galf (M01004)
